Pathway: Metabolic pathways - Ruania alkalisoli (part 1 of 7)
KEGG pathway halt01100
Organism: Ruania alkalisoli (Prokaryotes > Bacteria > Actinomycetota > Ruania)
Derived from the reference map by orthology, which does not show that the pathway is active here.
Class: Pathway map

## Pentose phosphate pathway (Pentose phosphate cycle) (module M00004, complete in this genome)
1) beta-D-Glucose 6-phosphate <=> D-Glucono-1,5-lactone 6-phosphate. beta-D-Glucose 6-phosphate + NADP+ <=> D-Glucono-1,5-lactone 6-phosphate + NADPH + H+ (R02736, EC 1.1.1.363, 1.1.1.49). Catalysed by glucose-6-phosphate 1-dehydrogenase: IM660_09140, IM660_11390. Alternatively: beta-D-Glucose 6-phosphate + NAD+ <=> D-Glucono-1,5-lactone 6-phosphate + NADH + H+ (R10907, EC 1.1.1.363). Catalysed by glucose-6-phosphate 1-dehydrogenase: IM660_09140, IM660_11390.
2) D-Glucono-1,5-lactone 6-phosphate <=> 6-Phospho-D-gluconate. D-Glucono-1,5-lactone 6-phosphate + H2O <=> 6-Phospho-D-gluconate (R02035, EC 3.1.1.31). Catalysed by 6-phosphogluconolactonase: pgl (IM660_09130); 6-phosphogluconolactonase: IM660_04830.
3) 6-Phospho-D-gluconate <=> D-Ribulose 5-phosphate. 6-Phospho-D-gluconate + NADP+ <=> D-Ribulose 5-phosphate + CO2 + NADPH + H+ (R01528, EC 1.1.1.44). Catalysed by 6-phosphogluconate dehydrogenase: gnd (IM660_00015), gndA (IM660_11165). Alternatively: 6-Phospho-D-gluconate + NAD+ <=> D-Ribulose 5-phosphate + CO2 + NADH + H+ (R10221, EC 1.1.1.343). Catalysed by 6-phosphogluconate dehydrogenase: gnd, gndA.
4) D-Ribulose 5-phosphate <=> D-Xylulose 5-phosphate (R01529, EC 5.1.3.1). Catalysed by ribulose-phosphate 3-epimerase: rpe (IM660_09755).
5) From the product of step 3: D-Ribulose 5-phosphate <=> D-Ribose 5-phosphate. D-Ribose 5-phosphate <=> D-Ribulose 5-phosphate (R01056, EC 5.3.1.6). Catalysed by ribose 5-phosphate isomerase B: IM660_02235, IM660_06990.
6) D-Ribose 5-phosphate + D-Xylulose 5-phosphate <=> Sedoheptulose 7-phosphate + D-Glyceraldehyde 3-phosphate. Sedoheptulose 7-phosphate + D-Glyceraldehyde 3-phosphate <=> D-Ribose 5-phosphate + D-Xylulose 5-phosphate (R01641, EC 2.2.1.1). Catalysed by transketolase: IM660_09150, IM660_17700, IM660_17705.
7) Sedoheptulose 7-phosphate + D-Glyceraldehyde 3-phosphate <=> D-Erythrose 4-phosphate + D-Fructose 6-phosphate (R08575, EC 2.2.1.2). Catalysed by transaldolase: tal (IM660_09145).
8) D-Erythrose 4-phosphate + D-Xylulose 5-phosphate <=> D-Fructose 6-phosphate + D-Glyceraldehyde 3-phosphate. D-Fructose 6-phosphate + D-Glyceraldehyde 3-phosphate <=> D-Erythrose 4-phosphate + D-Xylulose 5-phosphate (R01067, EC 2.2.1.1). Catalysed by transketolase: IM660_09150, IM660_17700, IM660_17705.
9) D-Fructose 6-phosphate <=> alpha-D-Glucose 6-phosphate. alpha-D-Glucose 6-phosphate <=> D-Fructose 6-phosphate (R13199, EC 5.3.1.9). Catalysed by glucose-6-phosphate isomerase: pgi (IM660_17835).
10) alpha-D-Glucose 6-phosphate <=> beta-D-Glucose 6-phosphate (R02739, EC 5.3.1.9). Catalysed by glucose-6-phosphate isomerase: pgi.

## Citrate cycle (TCA cycle, Krebs cycle) (module M00009, complete in this genome)
1) Acetyl-CoA + Oxaloacetate <=> Citrate. Citrate + CoA <=> Acetyl-CoA + H2O + Oxaloacetate (R00351, EC 2.3.3.1, 2.3.3.5). Catalysed by citrate synthase: IM660_04310, IM660_14420; 2-methylcitrate synthase: IM660_03180.
2) Citrate <=> Isocitrate. Citrate <=> cis-Aconitate + H2O (R01325, EC 4.2.1.3). Catalysed by aconitate hydratase: acnA (IM660_10200). Then: Isocitrate <=> cis-Aconitate + H2O (R01900, EC 4.2.1.3). Catalysed by aconitate hydratase: acnA. Alternatively: Citrate <=> Isocitrate (R01324, EC 4.2.1.3). Catalysed by aconitate hydratase: acnA.
3) Isocitrate <=> 2-Oxoglutarate. Isocitrate + NADP+ <=> Oxalosuccinate + NADPH + H+ (R01899, EC 1.1.1.42). Catalysed by isocitrate dehydrogenase: IM660_14485. Then: Oxalosuccinate <=> 2-Oxoglutarate + CO2 (R00268, EC 1.1.1.42). Catalysed by isocitrate dehydrogenase: IM660_14485. Alternatively: Isocitrate + NADP+ <=> 2-Oxoglutarate + CO2 + NADPH + H+ (R00267, EC 1.1.1.42). Catalysed by isocitrate dehydrogenase: IM660_14485.
4) 2-Oxoglutarate + Enzyme N6-(lipoyl)lysine => [Dihydrolipoyllysine-residue succinyltransferase] S-succinyldihydrolipoyllysine. 2-Oxoglutarate + Thiamin diphosphate <=> 3-Carboxy-1-hydroxypropyl-ThPP + CO2 (R00621, EC 1.2.4.2). Catalysed by multifunctional 2-oxoglutarate metabolism enzyme: IM660_13480. Then: 3-Carboxy-1-hydroxypropyl-ThPP + Enzyme N6-(lipoyl)lysine <=> [Dihydrolipoyllysine-residue succinyltransferase] S-succinyldihydrolipoyllysine + Thiamin diphosphate (R03316, EC 1.2.4.2). Catalysed by multifunctional 2-oxoglutarate metabolism enzyme: IM660_13480. Alternatively: 2-Oxoglutarate + Enzyme N6-(lipoyl)lysine <=> [Dihydrolipoyllysine-residue succinyltransferase] S-succinyldihydrolipoyllysine + CO2 (R01700, EC 1.2.4.2). Catalysed by multifunctional 2-oxoglutarate metabolism enzyme: IM660_13480.
5) [Dihydrolipoyllysine-residue succinyltransferase] S-succinyldihydrolipoyllysine => Succinyl-CoA + Enzyme N6-(dihydrolipoyl)lysine. Succinyl-CoA + Enzyme N6-(dihydrolipoyl)lysine <=> CoA + [Dihydrolipoyllysine-residue succinyltransferase] S-succinyldihydrolipoyllysine (R02570, EC 2.3.1.61). Catalysed by multifunctional 2-oxoglutarate metabolism enzyme: IM660_13480.
6) Enzyme N6-(dihydrolipoyl)lysine <=> Enzyme N6-(lipoyl)lysine. Enzyme N6-(dihydrolipoyl)lysine + NAD+ <=> Enzyme N6-(lipoyl)lysine + NADH + H+ (R07618, EC 1.8.1.4). Catalysed by dihydrolipoyl dehydrogenase: lpdA (IM660_10555), lpdA (IM660_18980).
7) Succinyl-CoA <=> Succinate. ATP + Succinate + CoA <=> ADP + Orthophosphate + Succinyl-CoA (R00405, EC 6.2.1.5). Catalysed by succinyl-CoA synthetase alpha subunit: sucD (IM660_05375); succinyl-CoA synthetase beta subunit: sucC (IM660_05370).
8) Succinate <=> Fumarate. Quinone + Succinate <=> Hydroquinone + Fumarate (R02164, EC 1.3.5.1). Catalysed by succinate dehydrogenase flavoprotein subunit: IM660_13545, IM660_16020; succinate dehydrogenase iron-sulfur subunit: IM660_13540; succinate dehydrogenase cytochrome b subunit: IM660_13550.
9) Fumarate <=> (S)-Malate. (S)-Malate <=> Fumarate + H2O (R01082, EC 4.2.1.2). Catalysed by fumarate hydratase, class II: IM660_05235.
10) (S)-Malate <=> Oxaloacetate. (S)-Malate + NAD+ <=> Oxaloacetate + NADH + H+ (R00342, EC 1.1.1.37). Catalysed by malate dehydrogenase: IM660_05415.

## Valine/isoleucine biosynthesis, pyruvate => valine / 2-oxobutanoate => isoleucine (module M00019, complete in this genome)
1) Pyruvate <=> (S)-2-Acetolactate. (S)-2-Acetolactate + CO2 <=> 2 Pyruvate (R00226, EC 2.2.1.6). Catalysed by acetolactate synthase I/II/III large subunit: IM660_04545, IM660_12910; acetolactate synthase I/III small subunit: ilvN (IM660_12905).
2) (S)-2-Acetolactate <=> 3-Hydroxy-3-methyl-2-oxobutanoic acid (R05071, EC 1.1.1.86). Catalysed by ketol-acid reductoisomerase: ilvC (IM660_12900).
3) 3-Hydroxy-3-methyl-2-oxobutanoic acid => (R)-2,3-Dihydroxy-3-methylbutanoate. (R)-2,3-Dihydroxy-3-methylbutanoate + NADP+ <=> 3-Hydroxy-3-methyl-2-oxobutanoic acid + NADPH + H+ (R04440, EC 1.1.1.86). Catalysed by ketol-acid reductoisomerase: ilvC.
Alternative to steps 2-3: (S)-2-Acetolactate => (R)-2,3-Dihydroxy-3-methylbutanoate. (R)-2,3-Dihydroxy-3-methylbutanoate + NADP+ <=> (S)-2-Acetolactate + NADPH + H+ (R04439, EC 1.1.1.86). Catalysed by ketol-acid reductoisomerase: ilvC.
4) (R)-2,3-Dihydroxy-3-methylbutanoate <=> 3-Methyl-2-oxobutanoic acid. (R)-2,3-Dihydroxy-3-methylbutanoate <=> 3-Methyl-2-oxobutanoic acid + H2O (R04441, EC 4.2.1.9). Catalysed by dihydroxy-acid dehydratase: ilvD (IM660_12925), ilvD (IM660_12930).
5) 3-Methyl-2-oxobutanoic acid <=> L-Valine. L-Valine + 2-Oxoglutarate <=> 3-Methyl-2-oxobutanoic acid + L-Glutamate (R01214, EC 2.6.1.42). Catalysed by branched-chain amino acid aminotransferase: IM660_12875, IM660_12880.
6) New starting compound: 2-Oxobutanoate <=> (S)-2-Aceto-2-hydroxybutanoate. Pyruvate + 2-Oxobutanoate <=> (S)-2-Aceto-2-hydroxybutanoate + CO2 (R08648, EC 2.2.1.6). Catalysed by acetolactate synthase I/II/III large subunit: IM660_04545, IM660_12910; acetolactate synthase I/III small subunit: ilvN.
7) (S)-2-Aceto-2-hydroxybutanoate <=> (R)-3-Hydroxy-3-methyl-2-oxopentanoate (R05069, EC 1.1.1.86). Catalysed by ketol-acid reductoisomerase: ilvC.
8) (R)-3-Hydroxy-3-methyl-2-oxopentanoate => (R)-2,3-Dihydroxy-3-methylpentanoate. (R)-2,3-Dihydroxy-3-methylpentanoate + NADP+ <=> (R)-3-Hydroxy-3-methyl-2-oxopentanoate + NADPH + H+ (R05068, EC 1.1.1.86). Catalysed by ketol-acid reductoisomerase: ilvC.
9) (R)-2,3-Dihydroxy-3-methylpentanoate <=> (S)-3-Methyl-2-oxopentanoic acid. (R)-2,3-Dihydroxy-3-methylpentanoate <=> (S)-3-Methyl-2-oxopentanoic acid + H2O (R05070, EC 4.2.1.9). Catalysed by dihydroxy-acid dehydratase: ilvD.
10) (S)-3-Methyl-2-oxopentanoic acid <=> L-Isoleucine. L-Isoleucine + 2-Oxoglutarate <=> (S)-3-Methyl-2-oxopentanoic acid + L-Glutamate (R02199, EC 2.6.1.42). Catalysed by branched-chain amino acid aminotransferase: IM660_12875, IM660_12880.

## De novo purine biosynthesis, PRPP + glutamine => IMP (module M00048, complete in this genome)
1) 5-Phospho-alpha-D-ribose 1-diphosphate + L-Glutamine <=> 5-Phosphoribosylamine. 5-Phosphoribosylamine + Diphosphate + L-Glutamate <=> L-Glutamine + 5-Phospho-alpha-D-ribose 1-diphosphate + H2O (R01072, EC 2.4.2.14). Catalysed by amidophosphoribosyltransferase: IM660_16620.
2) 5-Phosphoribosylamine <=> 5'-Phosphoribosylglycinamide. ATP + 5-Phosphoribosylamine + Glycine <=> ADP + Orthophosphate + 5'-Phosphoribosylglycinamide (R04144, EC 6.3.4.13). Catalysed by phosphoribosylamine---glycine ligase: purD (IM660_16860).
3) 5'-Phosphoribosylglycinamide <=> 5'-Phosphoribosyl-N-formylglycinamide. 10-Formyltetrahydrofolate + 5'-Phosphoribosylglycinamide <=> Tetrahydrofolate + 5'-Phosphoribosyl-N-formylglycinamide (R04325, EC 2.1.2.2). Catalysed by phosphoribosylglycinamide formyltransferase 1: IM660_05390.
4) 5'-Phosphoribosyl-N-formylglycinamide <=> 2-(Formamido)-N1-(5'-phosphoribosyl)acetamidine. ATP + 5'-Phosphoribosyl-N-formylglycinamide + L-Glutamine + H2O <=> ADP + Orthophosphate + 2-(Formamido)-N1-(5'-phosphoribosyl)acetamidine + L-Glutamate (R04463, EC 6.3.5.3). Catalysed by phosphoribosylformylglycinamidine synthase subunit PurS: purS (IM660_16835); phosphoribosylformylglycinamidine synthase subunit PurQ / glutaminase: purQ (IM660_16840); phosphoribosylformylglycinamidine synthase subunit PurL: purL (IM660_16670).
5) 2-(Formamido)-N1-(5'-phosphoribosyl)acetamidine <=> Aminoimidazole ribotide. ATP + 2-(Formamido)-N1-(5'-phosphoribosyl)acetamidine <=> ADP + Orthophosphate + Aminoimidazole ribotide (R04208, EC 6.3.3.1). Catalysed by phosphoribosylformylglycinamidine cyclo-ligase: IM660_16615.
6) Aminoimidazole ribotide <=> 5-Carboxyamino-1-(5-phospho-D-ribosyl)imidazole. ATP + Aminoimidazole ribotide + HCO3- <=> ADP + Orthophosphate + 5-Carboxyamino-1-(5-phospho-D-ribosyl)imidazole (R07404, EC 6.3.4.18). Catalysed by 5-(carboxyamino)imidazole ribonucleotide synthase: IM660_14205.
7) 5-Carboxyamino-1-(5-phospho-D-ribosyl)imidazole <=> 1-(5-Phospho-D-ribosyl)-5-amino-4-imidazolecarboxylate (R07405, EC 5.4.99.18). Catalysed by 5-(carboxyamino)imidazole ribonucleotide mutase: purE (IM660_14200).
8) 1-(5-Phospho-D-ribosyl)-5-amino-4-imidazolecarboxylate <=> 1-(5'-Phosphoribosyl)-5-amino-4-(N-succinocarboxamide)-imidazole. ATP + 1-(5-Phospho-D-ribosyl)-5-amino-4-imidazolecarboxylate + L-Aspartate <=> ADP + Orthophosphate + 1-(5'-Phosphoribosyl)-5-amino-4-(N-succinocarboxamide)-imidazole (R04591, EC 6.3.2.6). Catalysed by phosphoribosylaminoimidazole-succinocarboxamide synthase: IM660_16825.
9) 1-(5'-Phosphoribosyl)-5-amino-4-(N-succinocarboxamide)-imidazole <=> 1-(5'-Phosphoribosyl)-5-amino-4-imidazolecarboxamide. 1-(5'-Phosphoribosyl)-5-amino-4-(N-succinocarboxamide)-imidazole <=> Fumarate + 1-(5'-Phosphoribosyl)-5-amino-4-imidazolecarboxamide (R04559, EC 4.3.2.2). Catalysed by adenylosuccinate lyase: purB (IM660_18485).
10) 1-(5'-Phosphoribosyl)-5-amino-4-imidazolecarboxamide <=> 1-(5'-Phosphoribosyl)-5-formamido-4-imidazolecarboxamide. 10-Formyltetrahydrofolate + 1-(5'-Phosphoribosyl)-5-amino-4-imidazolecarboxamide <=> Tetrahydrofolate + 1-(5'-Phosphoribosyl)-5-formamido-4-imidazolecarboxamide (R04560, EC 2.1.2.3). Catalysed by phosphoribosylaminoimidazolecarboxamide formyltransferase / IMP cyclohydrolase: purH (IM660_05395).
11) 1-(5'-Phosphoribosyl)-5-formamido-4-imidazolecarboxamide <=> IMP. IMP + H2O <=> 1-(5'-Phosphoribosyl)-5-formamido-4-imidazolecarboxamide (R01127, EC 3.5.4.10). Catalysed by phosphoribosylaminoimidazolecarboxamide formyltransferase / IMP cyclohydrolase: purH.

## Glycolysis (Embden-Meyerhof pathway), glucose => pyruvate (module M00001, complete in this genome)
1) alpha-D-Glucose <=> alpha-D-Glucose 6-phosphate. ATP + alpha-D-Glucose <=> ADP + alpha-D-Glucose 6-phosphate (R01786, EC 2.7.1.2). Catalysed by glucokinase: IM660_04240, IM660_08565, IM660_19465. Alternatively: Polyphosphate + alpha-D-Glucose <=> Polyphosphate + alpha-D-Glucose 6-phosphate (R02189, EC 2.7.1.63). Catalysed by polyphosphate glucokinase: IM660_10710, IM660_15095.
2) alpha-D-Glucose 6-phosphate <=> D-Fructose 6-phosphate. Reaction R13199 (pgi), as in step 9 of module M00004.
3) D-Fructose 6-phosphate <=> D-Fructose 1,6-bisphosphate. ATP + D-Fructose 6-phosphate <=> ADP + D-Fructose 1,6-bisphosphate (R00756, EC 2.7.1.11). Catalysed by ATP-dependent phosphofructokinase / diphosphate-dependent phosphofructokinase: IM660_10830.
4) D-Fructose 1,6-bisphosphate <=> Glycerone phosphate + D-Glyceraldehyde 3-phosphate (R01068, EC 4.1.2.13). Catalysed by fructose-bisphosphate aldolase, class II: IM660_02315, IM660_08575, IM660_11520, fbaA (IM660_16900).
5) Glycerone phosphate <=> D-Glyceraldehyde 3-phosphate. D-Glyceraldehyde 3-phosphate <=> Glycerone phosphate (R01015, EC 5.3.1.1). Catalysed by triosephosphate isomerase (TIM): IM660_09110.
6) D-Glyceraldehyde 3-phosphate <=> 3-Phospho-D-glyceroyl phosphate. D-Glyceraldehyde 3-phosphate + Orthophosphate + NAD+ <=> 3-Phospho-D-glyceroyl phosphate + NADH + H+ (R01061, EC 1.2.1.12). Catalysed by glyceraldehyde 3-phosphate dehydrogenase (phosphorylating): gap (IM660_09100).
7) 3-Phospho-D-glyceroyl phosphate <=> 3-Phospho-D-glycerate. ATP + 3-Phospho-D-glycerate <=> ADP + 3-Phospho-D-glyceroyl phosphate (R01512, EC 2.7.2.3). Catalysed by phosphoglycerate kinase: IM660_09105.
8) 3-Phospho-D-glycerate <=> 2-Phospho-D-glycerate. 2-Phospho-D-glycerate <=> 3-Phospho-D-glycerate (R01518, EC 5.4.2.11). Catalysed by 2,3-bisphosphoglycerate-dependent phosphoglycerate mutase: IM660_03715.
9) 2-Phospho-D-glycerate <=> Phosphoenolpyruvate. 2-Phospho-D-glycerate <=> Phosphoenolpyruvate + H2O (R00658, EC 4.2.1.11). Catalysed by enolase 1/2/3: eno (IM660_05200).
10) Phosphoenolpyruvate <=> Pyruvate. ATP + Pyruvate <=> ADP + Phosphoenolpyruvate (R00200, EC 2.7.1.40). Catalysed by pyruvate kinase: pyk (IM660_08935).

## Histidine biosynthesis, PRPP => histidine (module M00026, complete in this genome)
1) 5-Phospho-alpha-D-ribose 1-diphosphate <=> 1-(5-Phospho-D-ribosyl)-ATP. 1-(5-Phospho-D-ribosyl)-ATP + Diphosphate <=> ATP + 5-Phospho-alpha-D-ribose 1-diphosphate (R01071, EC 2.4.2.17). Catalysed by ATP phosphoribosyltransferase: IM660_09735.
2) 1-(5-Phospho-D-ribosyl)-ATP <=> Phosphoribosyl-AMP. 1-(5-Phospho-D-ribosyl)-ATP + H2O <=> Phosphoribosyl-AMP + Diphosphate (R04035, EC 3.6.1.31). Catalysed by phosphoribosyl-ATP pyrophosphohydrolase: IM660_09740.
3) Phosphoribosyl-AMP <=> 5-(5-Phospho-D-ribosylaminoformimino)-1-(5-phosphoribosyl)-imidazole-4-carboxamide. Phosphoribosyl-AMP + H2O <=> 5-(5-Phospho-D-ribosylaminoformimino)-1-(5-phosphoribosyl)-imidazole-4-carboxamide (R04037, EC 3.5.4.19). Catalysed by phosphoribosyl-AMP cyclohydrolase: hisI (IM660_08875).
4) 5-(5-Phospho-D-ribosylaminoformimino)-1-(5-phosphoribosyl)-imidazole-4-carboxamide <=> N-(5'-Phospho-D-1'-ribulosylformimino)-5-amino-1-(5''-phospho-D-ribosyl)-4-imidazolecarboxamide (R04640, EC 5.3.1.16). Catalysed by phosphoribosyl isomerase A: priA (IM660_08035).
5) N-(5'-Phospho-D-1'-ribulosylformimino)-5-amino-1-(5''-phospho-D-ribosyl)-4-imidazolecarboxamide <=> D-erythro-1-(Imidazol-4-yl)glycerol 3-phosphate. N-(5'-Phospho-D-1'-ribulosylformimino)-5-amino-1-(5''-phospho-D-ribosyl)-4-imidazolecarboxamide + L-Glutamine <=> D-erythro-1-(Imidazol-4-yl)glycerol 3-phosphate + 1-(5'-Phosphoribosyl)-5-amino-4-imidazolecarboxamide + L-Glutamate (R04558, EC 4.3.2.10). Catalysed by imidazole glycerol-phosphate synthase subunit HisF: hisF (IM660_08855); imidazole glycerol-phosphate synthase subunit HisH: hisH (IM660_08030).
6) D-erythro-1-(Imidazol-4-yl)glycerol 3-phosphate <=> 3-(Imidazol-4-yl)-2-oxopropyl phosphate. D-erythro-1-(Imidazol-4-yl)glycerol 3-phosphate <=> 3-(Imidazol-4-yl)-2-oxopropyl phosphate + H2O (R03457, EC 4.2.1.19). Catalysed by imidazoleglycerol-phosphate dehydratase: hisB (IM660_08020).
7) 3-(Imidazol-4-yl)-2-oxopropyl phosphate <=> L-Histidinol phosphate. L-Histidinol phosphate + 2-Oxoglutarate <=> 3-(Imidazol-4-yl)-2-oxopropyl phosphate + L-Glutamate (R03243, EC 2.6.1.9). Catalysed by histidinol-phosphate aminotransferase: IM660_08015.
8) L-Histidinol phosphate <=> L-Histidinol. L-Histidinol phosphate + H2O <=> L-Histidinol + Orthophosphate (R03013, EC 3.1.3.15). Catalysed by histidinol-phosphatase: hisN (IM660_13610).
9) L-Histidinol <=> L-Histidinal. L-Histidinol + NAD+ <=> L-Histidinal + NADH + H+ (R03012, EC 1.1.1.23). Catalysed by histidinol dehydrogenase: hisD (IM660_08005).
10) L-Histidinal <=> L-Histidine. L-Histidinal + H2O + NAD+ <=> L-Histidine + NADH + H+ (R01163, EC 1.1.1.23). Catalysed by histidinol dehydrogenase: hisD.

## Lysine biosynthesis, succinyl-DAP pathway, aspartate => lysine (module M00016, complete in this genome)
1) L-Aspartate <=> 4-Phospho-L-aspartate. ATP + L-Aspartate <=> ADP + 4-Phospho-L-aspartate (R00480, EC 2.7.2.4). Catalysed by aspartate kinase: IM660_03100.
2) 4-Phospho-L-aspartate <=> L-Aspartate 4-semialdehyde. L-Aspartate 4-semialdehyde + Orthophosphate + NADP+ <=> 4-Phospho-L-aspartate + NADPH + H+ (R02291, EC 1.2.1.11). Catalysed by aspartate-semialdehyde dehydrogenase: IM660_03105.
3) L-Aspartate 4-semialdehyde <=> (2S,4S)-4-Hydroxy-2,3,4,5-tetrahydrodipicolinate. L-Aspartate 4-semialdehyde + Pyruvate <=> (2S,4S)-4-Hydroxy-2,3,4,5-tetrahydrodipicolinate + H2O (R10147, EC 4.3.3.7). Catalysed by 4-hydroxy-tetrahydrodipicolinate synthase: IM660_01675, IM660_06100, dapA (IM660_07645), IM660_13735, IM660_17010, IM660_17820, IM660_18580.
4) (2S,4S)-4-Hydroxy-2,3,4,5-tetrahydrodipicolinate <=> 2,3,4,5-Tetrahydrodipicolinate. 2,3,4,5-Tetrahydrodipicolinate + NAD+ + H2O <=> (2S,4S)-4-Hydroxy-2,3,4,5-tetrahydrodipicolinate + NADH + H+ (R04198, EC 1.17.1.8). Catalysed by 4-hydroxy-tetrahydrodipicolinate reductase: IM660_07635. Alternatively: 2,3,4,5-Tetrahydrodipicolinate + NADP+ + H2O <=> (2S,4S)-4-Hydroxy-2,3,4,5-tetrahydrodipicolinate + NADPH + H+ (R04199, EC 1.17.1.8). Catalysed by 4-hydroxy-tetrahydrodipicolinate reductase: IM660_07635.
5) 2,3,4,5-Tetrahydrodipicolinate <=> N-Succinyl-2-L-amino-6-oxoheptanedioate. Succinyl-CoA + 2,3,4,5-Tetrahydrodipicolinate + H2O <=> CoA + N-Succinyl-2-L-amino-6-oxoheptanedioate (R04365, EC 2.3.1.117). Catalysed by 2,3,4,5-tetrahydropyridine-2,6-dicarboxylate N-succinyltransferase: dapD (IM660_14385).
6) N-Succinyl-2-L-amino-6-oxoheptanedioate <=> N-Succinyl-LL-2,6-diaminoheptanedioate. N-Succinyl-LL-2,6-diaminoheptanedioate + 2-Oxoglutarate <=> N-Succinyl-2-L-amino-6-oxoheptanedioate + L-Glutamate (R04475, EC 2.6.1.17). Catalysed by acetylornithine/N-succinyldiaminopimelate aminotransferase: IM660_08250; N-succinyldiaminopimelate aminotransferase: IM660_07990.
7) N-Succinyl-LL-2,6-diaminoheptanedioate <=> LL-2,6-Diaminoheptanedioate. N-Succinyl-LL-2,6-diaminoheptanedioate + H2O <=> Succinate + LL-2,6-Diaminoheptanedioate (R02734, EC 3.5.1.18). Catalysed by succinyl-diaminopimelate desuccinylase: IM660_05655.
8) LL-2,6-Diaminoheptanedioate <=> meso-2,6-Diaminoheptanedioate (R02735, EC 5.1.1.7). Catalysed by diaminopimelate epimerase: IM660_07780.
9) meso-2,6-Diaminoheptanedioate <=> L-Lysine. meso-2,6-Diaminoheptanedioate <=> L-Lysine + CO2 (R00451, EC 4.1.1.20). Catalysed by diaminopimelate decarboxylase: lysA (IM660_13435).

## Methionine biosynthesis, aspartate => homoserine => methionine (module M00017, complete in this genome)
1) L-Aspartate <=> 4-Phospho-L-aspartate. Reaction R00480 (IM660_03100), as in step 1 of module M00016.
2) 4-Phospho-L-aspartate <=> L-Aspartate 4-semialdehyde. Reaction R02291 (IM660_03105), as in step 2 of module M00016.
3) L-Aspartate 4-semialdehyde <=> L-Homoserine. L-Homoserine + NAD+ <=> L-Aspartate 4-semialdehyde + NADH + H+ (R01773, EC 1.1.1.3). Catalysed by homoserine dehydrogenase: IM660_13430. Alternatively: L-Homoserine + NADP+ <=> L-Aspartate 4-semialdehyde + NADPH + H+ (R01775, EC 1.1.1.3). Catalysed by homoserine dehydrogenase: IM660_13430.
4) L-Homoserine <=> O-Succinyl-L-homoserine. Succinyl-CoA + L-Homoserine <=> CoA + O-Succinyl-L-homoserine (R01777, EC 2.3.1.46). Catalysed by homoserine O-acetyltransferase/O-succinyltransferase: IM660_03590.
5) O-Succinyl-L-homoserine <=> L-Cystathionine. O-Succinyl-L-homoserine + L-Cysteine <=> L-Cystathionine + Succinate (R03260, EC 2.5.1.48). Catalysed by cystathionine gamma-synthase: IM660_12405.
6) From the product of step 3: L-Homoserine <=> O-Phospho-L-homoserine. ATP + L-Homoserine <=> ADP + O-Phospho-L-homoserine (R01771, EC 2.7.1.39). Catalysed by homoserine kinase: IM660_13420; homoserine kinase type II: IM660_09590.
7) O-Phospho-L-homoserine <=> L-Cystathionine. Reaction R13363. No gene is listed for this step.
8) L-Cystathionine <=> L-Homocysteine. L-Cystathionine + H2O <=> L-Homocysteine + Ammonia + Pyruvate (R01286, EC 4.4.1.13). Catalysed by cysteine-S-conjugate beta-lyase: IM660_13905.
9) L-Homocysteine <=> L-Methionine. 5-Methyltetrahydrofolate + L-Homocysteine <=> Tetrahydrofolate + L-Methionine (R00946, EC 2.1.1.13). Catalysed by 5-methyltetrahydrofolate--homocysteine methyltransferase: metH (IM660_08580). Alternatively: 5-Methyltetrahydropteroyltri-L-glutamate + L-Homocysteine <=> Tetrahydropteroyltri-L-glutamate + L-Methionine (R04405, EC 2.1.1.14). Catalysed by 5-methyltetrahydropteroyltriglutamate--homocysteine methyltransferase: metE (IM660_01755).

## Gluconeogenesis, oxaloacetate => fructose-6P (module M00003, complete in this genome)
1) Oxaloacetate <=> Phosphoenolpyruvate. GTP + Oxaloacetate <=> GDP + Phosphoenolpyruvate + CO2 (R00431, EC 4.1.1.32). Catalysed by phosphoenolpyruvate carboxykinase (GTP): IM660_11290. Alternatively: ITP + Oxaloacetate <=> IDP + Phosphoenolpyruvate + CO2 (R00726, EC 4.1.1.32). Catalysed by phosphoenolpyruvate carboxykinase (GTP): IM660_11290.
2) Phosphoenolpyruvate <=> 2-Phospho-D-glycerate. Reaction R00658 (eno), as in step 9 of module M00001.
3) 2-Phospho-D-glycerate <=> 3-Phospho-D-glycerate. Reaction R01518 (IM660_03715), as in step 8 of module M00001.
4) 3-Phospho-D-glycerate <=> 3-Phospho-D-glyceroyl phosphate. Reaction R01512 (IM660_09105), as in step 7 of module M00001.
5) 3-Phospho-D-glyceroyl phosphate <=> D-Glyceraldehyde 3-phosphate. Reaction R01061 (gap), as in step 6 of module M00001.
6) D-Glyceraldehyde 3-phosphate <=> Glycerone phosphate. Reaction R01015 (IM660_09110), as in step 5 of module M00001.
7) Glycerone phosphate + D-Glyceraldehyde 3-phosphate <=> D-Fructose 1,6-bisphosphate. Reaction R01068 (IM660_02315, IM660_08575, IM660_11520, fbaA), as in step 4 of module M00001.
8) D-Fructose 1,6-bisphosphate <=> D-Fructose 6-phosphate. D-Fructose 1,6-bisphosphate + H2O <=> D-Fructose 6-phosphate + Orthophosphate (R00762, EC 3.1.3.11). Catalysed by fructose-1,6-bisphosphatase II: glpX (IM660_18060).

## C5 isoprenoid biosynthesis, non-mevalonate pathway (module M00096, complete in this genome)
1) D-Glyceraldehyde 3-phosphate + Pyruvate <=> 1-Deoxy-D-xylulose 5-phosphate. Pyruvate + D-Glyceraldehyde 3-phosphate <=> 1-Deoxy-D-xylulose 5-phosphate + CO2 (R05636, EC 2.2.1.7). Catalysed by 1-deoxy-D-xylulose-5-phosphate synthase: IM660_10180.
2) 1-Deoxy-D-xylulose 5-phosphate <=> 2-C-Methyl-D-erythritol 4-phosphate. 2-C-Methyl-D-erythritol 4-phosphate + NADP+ <=> 1-Deoxy-D-xylulose 5-phosphate + NADPH + H+ (R05688, EC 1.1.1.267). Catalysed by 1-deoxy-D-xylulose-5-phosphate reductoisomerase: IM660_07545.
3) 2-C-Methyl-D-erythritol 4-phosphate <=> 4-(Cytidine 5'-diphospho)-2-C-methyl-D-erythritol. 2-C-Methyl-D-erythritol 4-phosphate + CTP <=> 4-(Cytidine 5'-diphospho)-2-C-methyl-D-erythritol + Diphosphate (R05633, EC 2.7.7.60). Catalysed by 2-C-methyl-D-erythritol 4-phosphate cytidylyltransferase: ispD (IM660_03745).
4) 4-(Cytidine 5'-diphospho)-2-C-methyl-D-erythritol <=> 2-Phospho-4-(cytidine 5'-diphospho)-2-C-methyl-D-erythritol. 4-(Cytidine 5'-diphospho)-2-C-methyl-D-erythritol + ATP <=> 2-Phospho-4-(cytidine 5'-diphospho)-2-C-methyl-D-erythritol + ADP (R05634, EC 2.7.1.148). Catalysed by 4-diphosphocytidyl-2-C-methyl-D-erythritol kinase: IM660_05055.
5) 2-Phospho-4-(cytidine 5'-diphospho)-2-C-methyl-D-erythritol <=> 2-C-Methyl-D-erythritol 2,4-cyclodiphosphate. 2-Phospho-4-(cytidine 5'-diphospho)-2-C-methyl-D-erythritol <=> 2-C-Methyl-D-erythritol 2,4-cyclodiphosphate + CMP (R05637, EC 4.6.1.12). Catalysed by 2-C-methyl-D-erythritol 2,4-cyclodiphosphate synthase: IM660_03750.
6) 2-C-Methyl-D-erythritol 2,4-cyclodiphosphate <=> 1-Hydroxy-2-methyl-2-butenyl 4-diphosphate. 2-C-Methyl-D-erythritol 2,4-cyclodiphosphate + 2 Reduced ferredoxin <=> 1-Hydroxy-2-methyl-2-butenyl 4-diphosphate + H2O + 2 Oxidized ferredoxin (R08689, EC 1.17.7.1). Catalysed by (E)-4-hydroxy-3-methylbut-2-enyl-diphosphate synthase: ispG (IM660_07555). Alternatively: 1-Hydroxy-2-methyl-2-butenyl 4-diphosphate + H2O + Oxidized flavodoxin <=> 2-C-Methyl-D-erythritol 2,4-cyclodiphosphate + Reduced flavodoxin (R10859, EC 1.17.7.3). Catalysed by (E)-4-hydroxy-3-methylbut-2-enyl-diphosphate synthase: ispG.
7) 1-Hydroxy-2-methyl-2-butenyl 4-diphosphate <=> Isopentenyl diphosphate. 1-Hydroxy-2-methyl-2-butenyl 4-diphosphate + 2 Reduced ferredoxin + 2 H+ <=> Isopentenyl diphosphate + 2 Oxidized ferredoxin + H2O (R05884, EC 1.17.7.4). Catalysed by 4-hydroxy-3-methylbut-2-en-1-yl diphosphate reductase: IM660_14650.
8) Isopentenyl diphosphate <=> Dimethylallyl diphosphate (R01123, EC 5.3.3.2). Catalysed by isopentenyl-diphosphate Delta-isomerase: idi (IM660_01885).

## Deoxyribonucleotide biosynthesis, ADP/GDP/CDP/UDP => dATP/dGTP/dCTP/dUTP (module M00053, complete in this genome)
1) ADP <=> dADP. dADP + Thioredoxin disulfide + H2O <=> Thioredoxin + ADP (R02017, EC 1.17.4.1). Catalysed by ribonucleoside-diphosphate reductase alpha chain: nrdE (IM660_01000); ribonucleoside-diphosphate reductase beta chain: nrdF (IM660_01005).
2) dADP <=> dATP. ATP + dADP <=> ADP + dATP (R01137, EC 2.7.4.6). Catalysed by nucleoside-diphosphate kinase: ndk (IM660_07345).
3) New starting compound: GDP <=> dGDP. dGDP + Thioredoxin disulfide + H2O <=> GDP + Thioredoxin (R02019, EC 1.17.4.1). Catalysed by ribonucleoside-diphosphate reductase alpha chain: nrdE; ribonucleoside-diphosphate reductase beta chain: nrdF.
4) dGDP <=> dGTP. ATP + dGDP <=> ADP + dGTP (R01857, EC 2.7.4.6). Catalysed by nucleoside-diphosphate kinase: ndk.
5) New starting compound: CDP <=> dCDP. dCDP + Thioredoxin disulfide + H2O <=> Thioredoxin + CDP (R02024, EC 1.17.4.1). Catalysed by ribonucleoside-diphosphate reductase alpha chain: nrdE; ribonucleoside-diphosphate reductase beta chain: nrdF.
6) dCDP <=> dCTP. ATP + dCDP <=> ADP + dCTP (R02326, EC 2.7.4.6). Catalysed by nucleoside-diphosphate kinase: ndk.
7) New starting compound: UDP <=> dUDP. dUDP + Thioredoxin disulfide + H2O <=> Thioredoxin + UDP (R02018, EC 1.17.4.1). Catalysed by ribonucleoside-diphosphate reductase alpha chain: nrdE; ribonucleoside-diphosphate reductase beta chain: nrdF.
8) dUDP <=> dUTP. ATP + dUDP <=> ADP + dUTP (R02331, EC 2.7.4.6). Catalysed by nucleoside-diphosphate kinase: ndk.

## Siroheme biosynthesis, glutamyl-tRNA => siroheme (module M00846, complete in this genome)
1) L-Glutamyl-tRNA(Glu) <=> (S)-4-Amino-5-oxopentanoate. L-Glutamyl-tRNA(Glu) + NADPH + H+ <=> (S)-4-Amino-5-oxopentanoate + tRNA(Glu) + NADP+ (R04109, EC 1.2.1.70). Catalysed by glutamyl-tRNA reductase: IM660_12765.
2) (S)-4-Amino-5-oxopentanoate <=> 5-Aminolevulinate. 5-Aminolevulinate <=> (S)-4-Amino-5-oxopentanoate (R02272, EC 5.4.3.8). Catalysed by glutamate-1-semialdehyde 2,1-aminomutase: IM660_12705.
3) 5-Aminolevulinate <=> Porphobilinogen. 2 5-Aminolevulinate <=> Porphobilinogen + 2 H2O (R00036, EC 4.2.1.24). Catalysed by porphobilinogen synthase: hemB (IM660_12710).
4) Porphobilinogen <=> Hydroxymethylbilane. 4 Porphobilinogen + H2O <=> Hydroxymethylbilane + 4 Ammonia (R00084, EC 2.5.1.61). Catalysed by hydroxymethylbilane synthase: hemC (IM660_12720).
5) Hydroxymethylbilane <=> Uroporphyrinogen III. Hydroxymethylbilane <=> Uroporphyrinogen III + H2O (R03165, EC 4.2.1.75). Catalysed by uroporphyrinogen-III synthase: IM660_07105, IM660_12715.
